Biosynthesis of unsaturated fatty acids in an organism or community that the file does not name
Subsystem of model_thermotolerans_curado (saranicolesousa/S4WC), a genome-scale metabolic model of an organism or community that the file does not name. It holds 4 reactions and 1 gene.
The model file names no subsystems; reactions are grouped by the subsystem or pathway that their identifiers have in BiGG, VMH, KEGG or MetaCyc, so a group may be only a fragment of its pathway.

- 2 ferrocytochrome b5 + dioxygen + palmitoyl-CoA(4-) + 2 H+ -> 2 H2O + (9Z)-palmitoleoyl-CoA + 2 ferricytochrome b5 in the cytosol. acyl-CoA desaturase (1.14.19.1), encoded by XP_002554087.1.
- 2 ferrocytochrome b5 + dioxygen + stearoyl-CoA(4-) + 2 H+ -> 2 H2O + 2 ferricytochrome b5 + (9Z)-oleoyl-CoA in the cytosol. acyl-CoA desaturase (1.14.19.1), encoded by XP_002554087.1.
- 2 ferrocytochrome b5 + dioxygen + (9Z)-oleoyl-CoA + 2 H+ -> 2 ferricytochrome b5 + (9Z,12Z)-linoleoyl-CoA + 2 H2O in the cytosol. acyl-CoA desaturase (1.14.19.1), encoded by XP_002554087.1.
- 2 ferrocytochrome b5 + 2 H+ + (9Z,12Z)-linoleoyl-CoA + dioxygen -> 2 ferricytochrome b5 + 2 H2O + (9Z,12Z,15Z)-alpha-linolenoyl-CoA in the cytosol. acyl-CoA desaturase (1.14.19.1), encoded by XP_002554087.1.